One subsystem of EMBL GEMs Brevibacterium senegalense, a genome-scale metabolic model of Brevibacterium senegalense: 101 reactions and 53 genes.
The model file names no subsystems; reactions are grouped by the subsystem or pathway that their identifiers have in BiGG, VMH, KEGG or MetaCyc, so a group may be only a fragment of its pathway.

1. 2-Acyl-sn-glycero-3-phosphoethanolamine (n-C12:0) transporter via facilitated diffusion (periplasm)
   2-Acyl-sn-glycero-3-phosphoethanolamine (n-C12:0) [periplasm] → 2-Acyl-sn-glycero-3-phosphoethanolamine (n-C12:0) [cytosol]

2. 2-Acyl-sn-glycero-3-phosphoethanolamine (n-C14:0) transporter via facilitated diffusion (periplasm)
   2-Acyl-sn-glycero-3-phosphoethanolamine (n-C14:0) [periplasm] → 2-Acyl-sn-glycero-3-phosphoethanolamine (n-C14:0) [cytosol]

3. 2-Acyl-sn-glycero-3-phosphoethanolamine (n-C14:1) transporter via facilitated diffusion (periplasm)
   2-Acyl-sn-glycero-3-phosphoethanolamine (n-C14:1) [periplasm] → 2-Acyl-sn-glycero-3-phosphoethanolamine (n-C14:1) [cytosol]

4. 2-Acyl-sn-glycero-3-phosphoethanolamine (n-C16:0) transporter via facilitated diffusion (periplasm)
   2-Acyl-sn-glycero-3-phosphoethanolamine (n-C16:0) [periplasm] → 2-Acyl-sn-glycero-3-phosphoethanolamine (n-C16:0) [cytosol]

5. 2-Acyl-sn-glycero-3-phosphoethanolamine (n-C16:1) transporter via facilitated diffusion (periplasm)
   2-Acyl-sn-glycero-3-phosphoethanolamine (n-C16:1) [periplasm] → 2-Acyl-sn-glycero-3-phosphoethanolamine (n-C16:1) [cytosol]

6. 2-Acyl-sn-glycero-3-phosphoethanolamine (n-C18:0) transporter via facilitated diffusion (periplasm)
   2-Acyl-sn-glycero-3-phosphoethanolamine (n-C18:0) [periplasm] → 2-Acyl-sn-glycero-3-phosphoethanolamine (n-C18:0) [cytosol]

7. 2-Acyl-sn-glycero-3-phosphoethanolamine (n-C18:1) transporter via facilitated diffusion (periplasm)
   2-Acyl-sn-glycero-3-phosphoethanolamine (n-C18:1) [periplasm] → 2-Acyl-sn-glycero-3-phosphoethanolamine (n-C18:1) [cytosol]

8. 2-Acyl-sn-glycero-3-phosphoglycerol (n-C12:0) transporter via facilitated diffusion (periplasm)
   2-Acyl-sn-glycero-3-phosphoglycerol (n-C12:0) [periplasm] → 2-Acyl-sn-glycero-3-phosphoglycerol (n-C12:0) [cytosol]

9. 2-Acyl-sn-glycero-3-phosphoglycerol (n-C14:0) transporter via facilitated diffusion (periplasm)
   2-Acyl-sn-glycero-3-phosphoglycerol (n-C14:0) [periplasm] → 2-Acyl-sn-glycero-3-phosphoglycerol (n-C14:0) [cytosol]

10. 2-Acyl-sn-glycero-3-phosphoglycerol (n-C14:1) transporter via facilitated diffusion (periplasm)
   2-Acyl-sn-glycero-3-phosphoglycerol (n-C14:1) [periplasm] → 2-Acyl-sn-glycero-3-phosphoglycerol (n-C14:1) [cytosol]

11. 2-Acyl-sn-glycero-3-phosphoglycerol (n-C16:1) transporter via facilitated diffusion (periplasm)
   2-Acyl-sn-glycero-3-phosphoglycerol (n-C16:1) [periplasm] → 2-Acyl-sn-glycero-3-phosphoglycerol (n-C16:1) [cytosol]

12. 2-Acyl-sn-glycero-3-phosphoglycerol (n-C18:0) transporter via facilitated diffusion (periplasm)
   2-Acyl-sn-glycero-3-phosphoglycerol (n-C18:0) [periplasm] → 2-Acyl-sn-glycero-3-phosphoglycerol (n-C18:0) [cytosol]

13. 2-Acyl-sn-glycero-3-phosphoglycerol (n-C18:1) transporter via facilitated diffusion (periplasm)
   2-Acyl-sn-glycero-3-phosphoglycerol (n-C18:1) [periplasm] → 2-Acyl-sn-glycero-3-phosphoglycerol (n-C18:1) [cytosol]

14. 4 hydroxyphenylacetate transport in via proton symport periplasm
   H+ [periplasm] + 4-Hydroxyphenylacetate [periplasm] → H+ [cytosol] + 4-Hydroxyphenylacetate [cytosol]
   Genes: WP_019160283.1 or WP_026077383.1

15. 5-Dehydro-D-gluconate transport via proton symport, reversible (periplasm)
   5-Dehydro-D-gluconate [periplasm] + H+ [periplasm] ⇌ 5-Dehydro-D-gluconate [cytosol] + H+ [cytosol]
   Genes: WP_019160053.1

16. Acetoacetate transport via proton symport  (periplasm)
   Acetoacetate [periplasm] + H+ [periplasm] ⇌ Acetoacetate [cytosol] + H+ [cytosol]
   Genes: WP_026077628.1

17. Na+/Acetate symport (periplasm)
   Acetate [periplasm] + Sodium [periplasm] ⇌ Acetate [cytosol] + Sodium [cytosol]
   Genes: WP_019160252.1

18. Adenine transport via proton symport (reversible) (periplasm)
   Adenine [periplasm] + H+ [periplasm] ⇌ Adenine [cytosol] + H+ [cytosol]
   Genes: WP_019158134.1

19. 2-oxoglutarate reversible transport via symport (periplasm)
   2-Oxoglutarate [periplasm] + H+ [periplasm] ⇌ 2-Oxoglutarate [cytosol] + H+ [cytosol]
   Genes: WP_019158530.1

20. D-alanyl-D-alanine (DalaDala) transport via ABC system (periplasm)
   ATP [cytosol] + H2O [cytosol] + D-Alanyl-D-alanine [periplasm] → ADP [cytosol] + D-Alanyl-D-alanine [cytosol] + H+ [cytosol] + Phosphate [cytosol]
   Genes: (WP_019158456.1 and WP_019158482.1 and WP_019159095.1 and WP_019159098.1) or (WP_019158455.1 and WP_019158456.1 and WP_019158482.1 and WP_019159095.1 and WP_019159098.1) or (WP_019158455.1 and WP_019158456.1 and WP_019158484.1 and WP_019159097.1 and WP_019159098.1) or (WP_019158455.1 and WP_019158484.1 and WP_019159097.1 and WP_019159098.1 and WP_083882848.1)

21. L-asparagine reversible transport via proton symport (periplasm)
   L-Asparagine [periplasm] + H+ [periplasm] ⇌ L-Asparagine [cytosol] + H+ [cytosol]

22. Arsenite transporter via sodium antiport (periplasm)
   Arsenite [cytosol] + Sodium [periplasm] → Sodium [cytosol] + Arsenite [periplasm]
   Genes: WP_019157944.1

23. L-asparate transport via proton symport (3 H) (periplasm)
   L-Aspartate [periplasm] + 3 H+ [periplasm] → L-Aspartate [cytosol] + 3 H+ [cytosol]
   Genes: WP_019159952.1

24. L-aspartate transport in via proton symport (periplasm)
   L-Aspartate [periplasm] + H+ [periplasm] → L-Aspartate [cytosol] + H+ [cytosol]
   Genes: WP_083882815.1

25. Butyrate transport via proton symport, reversible (periplasm)
   Butyrate (n-C4:0) [periplasm] + H+ [periplasm] ⇌ Butyrate (n-C4:0) [cytosol] + H+ [cytosol]
   Genes: WP_026077628.1

26. Catechol transport via diffusion   periplasm
   Catechol [periplasm] ⇌ Catechol [cytosol]

27. L-Cysteinylglycine (Cys-Gly) transport via ABC system (periplasm)
   ATP [cytosol] + H2O [cytosol] + Cys-Gly [periplasm] → ADP [cytosol] + Cys-Gly [cytosol] + H+ [cytosol] + Phosphate [cytosol]
   Genes: (WP_019158455.1 and WP_019158456.1 and WP_019158484.1 and WP_019159097.1 and WP_019159098.1) or (WP_019158455.1 and WP_019158484.1 and WP_019159097.1 and WP_019159098.1 and WP_083882848.1)

28. Choline transport via proton symport (periplasm)
   Choline [periplasm] + H+ [periplasm] → Choline [cytosol] + H+ [cytosol]
   Genes: WP_019158983.1 or WP_019159850.1

29. CITt kt
   Citrate [periplasm] + H+ [periplasm] → Citrate [cytosol] + H+ [cytosol]
   Genes: WP_026077402.1

30. Cytosine transport in via proton symport (periplasm)
   Cytosine [periplasm] + H+ [periplasm] → Cytosine [cytosol] + H+ [cytosol]
   Genes: WP_019159596.1

31. Iron (II) transport via ABC system (GTP) (periplasm)
   GTP [cytosol] + H2O [cytosol] + Fe2+ [periplasm] → Fe2+ [cytosol] + GDP [cytosol] + H+ [cytosol] + Phosphate [cytosol]
   Genes: WP_019157727.1

32. Iron (III) transport via ABC system (GTP) (periplasm)
   GTP [cytosol] + H2O [cytosol] + Fe3+ [periplasm] → Fe3+ [cytosol] + GDP [cytosol] + H+ [cytosol] + Phosphate [cytosol]
   Genes: WP_019157727.1

33. Formamide transport
   Formamide [cytosol] ⇌ Formamide [periplasm]

34. Fumarate transport via proton symport (3 H) (periplasm)
   Fumarate [periplasm] + 3 H+ [periplasm] → Fumarate [cytosol] + 3 H+ [cytosol]
   Genes: WP_019159952.1

35. Succinate:fumarate antiporter (periplasm)
   Succinate [cytosol] + Fumarate [periplasm] ⇌ Fumarate [cytosol] + Succinate [periplasm]
   Genes: WP_019159952.1

36. Succintate transport via proton symport (3 H) (periplasm)
   3 H+ [periplasm] + Succinate [periplasm] → 3 H+ [cytosol] + Succinate [cytosol]
   Genes: WP_019159952.1

37. Citrate transport via succinate antiport (periplasm)
   Succinate [cytosol] + Citrate [periplasm] → Citrate [cytosol] + Succinate [periplasm]
   Genes: WP_019158643.1 or WP_019160038.1

38. Tartrate/succinate antiporter (periplasm)
   Succinate [cytosol] + L-tartrate [periplasm] ⇌ L-tartrate [cytosol] + Succinate [periplasm]
   Genes: WP_019158643.1

39. Sn-glycerol-3-phosphoethanolamine transport via ABC system (periplasm)
   ATP [cytosol] + H2O [cytosol] + Sn-Glycero-3-phosphoethanolamine [periplasm] → ADP [cytosol] + Sn-Glycero-3-phosphoethanolamine [cytosol] + H+ [cytosol] + Phosphate [cytosol]

40. Sn-glycerol-3-phosphoglycerol transport via ABC system (periplasm)
   ATP [cytosol] + H2O [cytosol] + Glycerophosphoglycerol [periplasm] → ADP [cytosol] + Glycerophosphoglycerol [cytosol] + H+ [cytosol] + Phosphate [cytosol]

41. D-galactose transport in via proton symport (periplasm)
   D-Galactose [periplasm] + H+ [periplasm] → D-Galactose [cytosol] + H+ [cytosol]
   Genes: WP_019159977.1

42. D-gluconate transport via proton symport, reversible (periplasm)
   D-Gluconate [periplasm] + H+ [periplasm] ⇌ D-Gluconate [cytosol] + H+ [cytosol]
   Genes: WP_019160053.1

43. D-glucose transport in via proton symport (periplasm)
   D-Glucose [periplasm] + H+ [periplasm] → D-Glucose [cytosol] + H+ [cytosol]
   Genes: WP_019159977.1

44. D-glucuronate transport via proton symport, reversible (periplasm)
   D-Glucuronate [periplasm] + H+ [periplasm] ⇌ D-Glucuronate [cytosol] + H+ [cytosol]
   Genes: WP_083882925.1

45. L-glutamate transport via proton symport, reversible (periplasm)
   L-Glutamate [periplasm] + H+ [periplasm] ⇌ L-Glutamate [cytosol] + H+ [cytosol]
   Genes: WP_083882815.1

46. Sn-Glycerol 3-phosphate transport via ABC system (periplasm), EC 3.6.3.20
   ATP [cytosol] + H2O [cytosol] + Glycerol 3-phosphate [periplasm] → ADP [cytosol] + Glycerol 3-phosphate [cytosol] + H+ [cytosol] + Phosphate [cytosol]

47. Glycolate transport via proton symport, reversible (periplasm)
   Glycolate [periplasm] + H+ [periplasm] ⇌ Glycolate [cytosol] + H+ [cytosol]

48. Glycolate transport via sodium symport (periplasm)
   Glycolate [periplasm] + Sodium [periplasm] → Glycolate [cytosol] + Sodium [cytosol]
   Genes: WP_019160252.1

49. Glycerol transport via channel (periplasm)
   Glycerol [cytosol] ⇌ Glycerol [periplasm]
   Genes: none (spontaneous)

50. H2O transport via diffusion (periplasm)
   H2O [periplasm] ⇌ H2O [cytosol]
   Genes: WP_026077516.1 (can also be spontaneous)

51. Hexanoate transport via proton symport, reversible (periplasm)
   H+ [periplasm] + Hexanoate (n-C6:0) [periplasm] ⇌ H+ [cytosol] + Hexanoate (n-C6:0) [cytosol]
   Genes: WP_026077628.1

52. ICITt kt
   H+ [periplasm] + Isocitrate [periplasm] ⇌ H+ [cytosol] + Isocitrate [cytosol]
   Genes: WP_026077402.1

53. L-idonate transport via proton symport, reversible (periplasm), EC 3.6.3
   H+ [periplasm] + L-Idonate [periplasm] ⇌ H+ [cytosol] + L-Idonate [cytosol]
   Genes: WP_019160053.1

54. L-isoleucine transport via ABC system (periplasm)
   ATP [cytosol] + H2O [cytosol] + L-Isoleucine [periplasm] → ADP [cytosol] + H+ [cytosol] + L-Isoleucine [cytosol] + Phosphate [cytosol]
   Genes: WP_019159359.1 and WP_019159361.1 and WP_019159821.1 and WP_019159822.1 and WP_019159823.1

55. Lactose transport via proton aniport (periplasm)
   Lactose [cytosol] + H+ [periplasm] → H+ [cytosol] + Lactose [periplasm]
   Genes: WP_019157638.1 or WP_083882936.1

56. Malate transport via proton symport (3 H) (periplasm)
   3 H+ [periplasm] + L-Malate [periplasm] → 3 H+ [cytosol] + L-Malate [cytosol]
   Genes: WP_019159952.1

57. Phosphatidate transport via ABC system (n-C16:0, periplasm)
   ATP [cytosol] + H2O [cytosol] + 1,2-dihexadecanoyl-sn-glycerol 3-phosphate [cytosol] → ADP [cytosol] + H+ [cytosol] + Phosphate [cytosol] + 1,2-dihexadecanoyl-sn-glycerol 3-phosphate [periplasm]
   Genes: WP_019157976.1 or WP_019160115.1

58. Phosphatidate transport via ABC system (n-C18:0, periplasm)
   ATP [cytosol] + H2O [cytosol] + 1,2-dioctadecanoyl-sn-glycerol 3-phosphate [cytosol] → ADP [cytosol] + H+ [cytosol] + Phosphate [cytosol] + 1,2-dioctadecanoyl-sn-glycerol 3-phosphate [periplasm]
   Genes: WP_019157976.1 or WP_019160115.1

59. Phosphatidate transport via ABC system (n-C18:1, periplasm)
   ATP [cytosol] + H2O [cytosol] + 1,2-dioctadec-11-enoyl-sn-glycerol 3-phosphate [cytosol] → ADP [cytosol] + H+ [cytosol] + Phosphate [cytosol] + 1,2-dioctadec-11-enoyl-sn-glycerol 3-phosphate [periplasm]
   Genes: WP_019157976.1 or WP_019160115.1

60. Phosphatidylethanolamine transport via ABC system (n-C12:0, periplasm)
   ATP [cytosol] + H2O [cytosol] + Phosphatidylethanolamine (didodecanoyl, n-C12:0) [cytosol] → ADP [cytosol] + H+ [cytosol] + Phosphate [cytosol] + Phosphatidylethanolamine (didodecanoyl, n-C12:0) [periplasm]
   Genes: WP_019157976.1 or WP_019160114.1 or WP_019160115.1

61. Phosphatidylethanolamine transport via ABC system (n-C14:0, periplasm)
   ATP [cytosol] + H2O [cytosol] + Phosphatidylethanolamine (ditetradecanoyl, n-C14:0) [cytosol] → ADP [cytosol] + H+ [cytosol] + Phosphate [cytosol] + Phosphatidylethanolamine (ditetradecanoyl, n-C14:0) [periplasm]
   Genes: WP_019157976.1 or WP_019160115.1

62. Phosphatidylethanolamine transport via ABC system (n-C14:1, periplasm)
   ATP [cytosol] + H2O [cytosol] + Phosphatidylethanolamine (ditetradec-7-enoyl, n-C14:1) [cytosol] → ADP [cytosol] + H+ [cytosol] + Phosphate [cytosol] + Phosphatidylethanolamine (ditetradec-7-enoyl, n-C14:1) [periplasm]
   Genes: WP_019157976.1 or WP_019160115.1

63. Phosphatidylethanolamine transport via ABC system (n-C16:0, periplasm)
   ATP [cytosol] + H2O [cytosol] + Phosphatidylethanolamine (dihexadecanoyl, n-C16:0) [cytosol] → ADP [cytosol] + H+ [cytosol] + Phosphate [cytosol] + Phosphatidylethanolamine (dihexadecanoyl, n-C16:0) [periplasm]
   Genes: WP_019157976.1 or WP_019160114.1 or WP_019160115.1

64. Phosphatidylethanolamine transport via ABC system (n-C16:1, periplasm)
   ATP [cytosol] + H2O [cytosol] + Phosphatidylethanolamine (dihexadec-9enoyl, n-C16:1) [cytosol] → ADP [cytosol] + H+ [cytosol] + Phosphate [cytosol] + Phosphatidylethanolamine (dihexadec-9enoyl, n-C16:1) [periplasm]
   Genes: WP_019157976.1 or WP_019160114.1 or WP_019160115.1

65. Phosphatidylethanolamine transport via ABC system (n-C18:0, periplasm)
   ATP [cytosol] + H2O [cytosol] + Phosphatidylethanolamine (dioctadecanoyl, n-C18:0) [cytosol] → ADP [cytosol] + H+ [cytosol] + Phosphate [cytosol] + Phosphatidylethanolamine (dioctadecanoyl, n-C18:0) [periplasm]
   Genes: WP_019157976.1 or WP_019160114.1 or WP_019160115.1

66. Phosphatidylethanolamine transport via ABC system (n-C18:1, periplasm)
   ATP [cytosol] + H2O [cytosol] + Phosphatidylethanolamine (dioctadec-11-enoyl, n-C18:1) [cytosol] → ADP [cytosol] + H+ [cytosol] + Phosphate [cytosol] + Phosphatidylethanolamine (dioctadec-11-enoyl, n-C18:1) [periplasm]
   Genes: WP_019157976.1 or WP_019160114.1 or WP_019160115.1

67. Phosphatidylglycerol transport via ABC system (n-C12:0, periplasm)
   ATP [cytosol] + H2O [cytosol] + Phosphatidylglycerol (didodecanoyl, n-C12:0) [cytosol] → ADP [cytosol] + H+ [cytosol] + Phosphate [cytosol] + Phosphatidylglycerol (didodecanoyl, n-C12:0) [periplasm]
   Genes: WP_019157976.1 or WP_019160115.1

68. Phosphatidylglycerol transport via ABC system (n-C14:0, periplasm)
   ATP [cytosol] + H2O [cytosol] + Phosphatidylglycerol (ditetradecanoyl, n-C14:0) [cytosol] → ADP [cytosol] + H+ [cytosol] + Phosphate [cytosol] + Phosphatidylglycerol (ditetradecanoyl, n-C14:0) [periplasm]
   Genes: WP_019157976.1 or WP_019160115.1

69. Phosphatidylglycerol transport via ABC system (n-C14:1, periplasm)
   ATP [cytosol] + H2O [cytosol] + Phosphatidylglycerol (ditetradec-7-enoyl, n-C14:1) [cytosol] → ADP [cytosol] + H+ [cytosol] + Phosphate [cytosol] + Phosphatidylglycerol (ditetradec-7-enoyl, n-C14:1) [periplasm]
   Genes: WP_019157976.1 or WP_019160115.1

70. Phosphatidylglycerol transport via ABC system (n-C16:0, periplasm)
   ATP [cytosol] + H2O [cytosol] + Phosphatidylglycerol (dihexadecanoyl, n-C16:0) [cytosol] → ADP [cytosol] + H+ [cytosol] + Phosphate [cytosol] + Phosphatidylglycerol (dihexadecanoyl, n-C16:0) [periplasm]
   Genes: WP_019157976.1 or WP_019160115.1

71. Phosphatidylglycerol transport via ABC system (n-C16:1, periplasm)
   ATP [cytosol] + H2O [cytosol] + Phosphatidylglycerol (dihexadec-9-enoyl, n-C16:1) [cytosol] → ADP [cytosol] + H+ [cytosol] + Phosphate [cytosol] + Phosphatidylglycerol (dihexadec-9-enoyl, n-C16:1) [periplasm]
   Genes: WP_019157976.1 or WP_019160115.1

72. Phosphatidylglycerol transport via ABC system (n-C18:0, periplasm)
   ATP [cytosol] + H2O [cytosol] + Phosphatidylglycerol (dioctadecanoyl, n-C18:0) [cytosol] → ADP [cytosol] + H+ [cytosol] + Phosphate [cytosol] + Phosphatidylglycerol (dioctadecanoyl, n-C18:0) [periplasm]
   Genes: WP_019157976.1 or WP_019160115.1

73. Phosphatidylglycerol transport via ABC system (n-C18:1, periplasm)
   ATP [cytosol] + H2O [cytosol] + Phosphatidylglycerol (dioctadec-11-enoyl, n-C18:1) [cytosol] → ADP [cytosol] + H+ [cytosol] + Phosphate [cytosol] + Phosphatidylglycerol (dioctadec-11-enoyl, n-C18:1) [periplasm]
   Genes: WP_019157976.1 or WP_019160115.1

74. Phosphatidylglycerophosphate transport via ABC system (n-C18:0, periplasm)
   ATP [cytosol] + H2O [cytosol] + Phosphatidylglycerophosphate (dioctadecanoyl, n-C18:0) [cytosol] → ADP [cytosol] + H+ [cytosol] + Phosphate [cytosol] + Phosphatidylglycerophosphate (dioctadecanoyl, n-C18:0) [periplasm]
   Genes: WP_019157976.1 or WP_019160114.1 or WP_019160115.1

75. Phosphatidylglycerophosphate transport via ABC system (n-C18:1, periplasm)
   ATP [cytosol] + H2O [cytosol] + Phosphatidylglycerophosphate (dioctadec-11-enoyl, n-C18:1) [cytosol] → ADP [cytosol] + H+ [cytosol] + Phosphate [cytosol] + Phosphatidylglycerophosphate (dioctadec-11-enoyl, n-C18:1) [periplasm]
   Genes: WP_019157976.1 or WP_019160114.1 or WP_019160115.1

76. Protoheme transport via ABC system (periplasm), EC 3.6.3.41
   ATP [cytosol] + H2O [cytosol] + Protoheme [cytosol] → ADP [cytosol] + H+ [cytosol] + Phosphate [cytosol] + Protoheme [periplasm]

77. L-Prolinylglycine (Pro-Gly) transport via ABC system (periplasm)
   ATP [cytosol] + H2O [cytosol] + L-Prolinylglycine [periplasm] → ADP [cytosol] + H+ [cytosol] + Phosphate [cytosol] + L-Prolinylglycine [cytosol]
   Genes: (WP_019158455.1 and WP_019158456.1 and WP_019158484.1 and WP_019159097.1 and WP_019159098.1) or (WP_019158455.1 and WP_019158484.1 and WP_019159097.1 and WP_019159098.1 and WP_083882848.1)

78. L-proline reversible transport via proton symport (periplasm)
   H+ [periplasm] + L-Proline [periplasm] ⇌ H+ [cytosol] + L-Proline [cytosol]
   Genes: WP_019158452.1

79. Na+/Proline-L symporter (periplasm)
   Sodium [periplasm] + L-Proline [periplasm] → Sodium [cytosol] + L-Proline [cytosol]
   Genes: WP_019160269.1

80. D-ribose transport via ABC system (periplasm), EC 3.6.3.17
   ATP [cytosol] + H2O [cytosol] + D-Ribose [periplasm] → ADP [cytosol] + H+ [cytosol] + Phosphate [cytosol] + D-Ribose [cytosol]
   Genes: WP_019157929.1

81. Salmochelin S4 transport via ABC system periplasm
   ATP [cytosol] + H2O [cytosol] + Salmochelin-S4 [cytosol] → ADP [cytosol] + H+ [cytosol] + Phosphate [cytosol] + Salmochelin-S4 [periplasm]
   Genes: WP_019158947.1

82. Shikimate transport in via proton symport (periplasm)
   H+ [periplasm] + Shikimate [periplasm] → H+ [cytosol] + Shikimate [cytosol]
   Genes: WP_019159614.1 or WP_019159674.1

83. L-valine transport via ABC system (periplasm)
   ATP [cytosol] + H2O [cytosol] + L-Valine [periplasm] → ADP [cytosol] + H+ [cytosol] + Phosphate [cytosol] + L-Valine [cytosol]
   Genes: WP_019159359.1 and WP_019159361.1 and WP_019159821.1 and WP_019159822.1 and WP_019159823.1

84. L-arabinose transport via ABC system (periplasm), EC 3.6.3.17
   ATP [cytosol] + H2O [cytosol] + L-Arabinose [periplasm] → ADP [cytosol] + L-Arabinose [cytosol] + H+ [cytosol] + Phosphate [cytosol]

85. L-arabinose transport via proton antiport (periplasm)
   L-Arabinose [cytosol] + H+ [periplasm] → H+ [cytosol] + L-Arabinose [periplasm]
   Genes: WP_019157638.1 or WP_083882936.1

86. L-arginine transport via ABC system (periplasm), EC 3.6.3.21
   ATP [cytosol] + H2O [cytosol] + L-Arginine [periplasm] → ADP [cytosol] + L-Arginine [cytosol] + H+ [cytosol] + Phosphate [cytosol]

87. L-arginine transport out via proton antiport (cytoplasm to periplasm)
   L-Arginine [cytosol] + H+ [periplasm] → H+ [cytosol] + L-Arginine [periplasm]
   Genes: WP_019159526.1

88. Arsenate reversible transport via symport (periplasm)
   H+ [periplasm] + Arsenate [periplasm] ⇌ Arsenate [cytosol] + H+ [cytosol]

89. Arsenate transporter via sodium antiport (periplasm)
   Arsenate [cytosol] + Sodium [periplasm] → Sodium [cytosol] + Arsenate [periplasm]
   Genes: WP_019157944.1

90. D-arabinose transport via ABC system (periplasm)
   ATP [cytosol] + H2O [cytosol] + D Arabinose [periplasm] → ADP [cytosol] + H+ [cytosol] + Phosphate [cytosol] + D Arabinose [cytosol]

91. D-arabinose transport via proton antiport (periplasm)
   H+ [periplasm] + D Arabinose [cytosol] → H+ [cytosol] + D Arabinose [periplasm]
   Genes: WP_019157638.1 or WP_019159057.1

92. Glutathione export via ABC system (cytoplasm to periplasm)
   ATP [cytosol] + Reduced glutathione [cytosol] + H2O [cytosol] → ADP [cytosol] + H+ [cytosol] + Phosphate [cytosol] + Reduced glutathione [periplasm]

93. Reduced glutathione via ABC system (periplasm)
   ATP [cytosol] + H2O [cytosol] + Reduced glutathione [periplasm] → ADP [cytosol] + Reduced glutathione [cytosol] + H+ [cytosol] + Phosphate [cytosol]
   Genes: WP_019158457.1 and WP_019159097.1 and WP_019160029.1 and WP_083882848.1

94. L-lysine transport via ABC system (periplasm), EC 3.6.3.21
   ATP [cytosol] + H2O [cytosol] + L-Lysine [periplasm] → ADP [cytosol] + H+ [cytosol] + L-Lysine [cytosol] + Phosphate [cytosol]

95. L-lysine transport out via proton antiport (cytoplasm to periplasm)
   L-Lysine [cytosol] + H+ [periplasm] → H+ [cytosol] + L-Lysine [periplasm]
   Genes: WP_019159243.1 or WP_019159526.1

96. Melibiose transport in via symport (periplasm)
   H+ [periplasm] + Melibiose [periplasm] → H+ [cytosol] + Melibiose [cytosol]
   Genes: WP_019158988.1

97. Melibiose transport in via antiport (periplasm)
   Melibiose [cytosol] + H+ [periplasm] → H+ [cytosol] + Melibiose [periplasm]
   Genes: WP_019157638.1 or WP_083882936.1

98. Spermidine transport via ABC system (periplasm), EC 3.6.3.31
   ATP [cytosol] + H2O [cytosol] + Spermidine [periplasm] → ADP [cytosol] + H+ [cytosol] + Phosphate [cytosol] + Spermidine [cytosol]

99. Spermidine transport out via proton antiport (periplasm)
   Spermidine [cytosol] + H+ [periplasm] → H+ [cytosol] + Spermidine [periplasm]
   Genes: WP_005053852.1 and WP_019160223.1

100. L-threonine transport via ABC system (periplasm)
   ATP [cytosol] + H2O [cytosol] + L-Threonine [periplasm] → ADP [cytosol] + H+ [cytosol] + Phosphate [cytosol] + L-Threonine [cytosol]

101. L-threonine efflux transport via proton antiport (periplasm)
   L-Threonine [cytosol] + H+ [periplasm] → H+ [cytosol] + L-Threonine [periplasm]
   Genes: WP_019158399.1

Subsystem: Transport, Inner Membrane